Pathway: Galactose metabolism - Gordonia sp. X0973
KEGG pathway goo00052
Organism: Gordonia sp. X0973 (Prokaryotes > Bacteria > Actinomycetota > Gordonia)
Derived from the reference map by orthology, which does not show that the pathway is active here.
Only part of this genome's gene assignments is listed here.
Class: Metabolism > Carbohydrate metabolism

Reactions:
Sucrose => D-Glucose + D-Fructose. Sucrose + H2O <=> D-Fructose + D-Glucose (R00801, EC 3.2.1.20). Catalysed by alpha-glucosidase: HUN08_06820.
